One subsystem of AGORA2 Bacillus cereus BAG5O 1, a genome-scale metabolic model of Bacillus cereus BAG5O 1, version 2.01: 5 reactions and 10 genes.

- GTP + Water => 7,8-dihydroneopterin 3-triphosphate(4-) + Formate + proton in the cytosol. GTP Cyclohydrolase I (EC 3.5.4.16), encoded by 1053188.3.5411_1.peg or 1053188.3.758_1.peg.
- 7,8-dihydroneopterin 3-triphosphate(4-) => 6-pyruvoyl-5,6,7,8-tetrahydropterin + triphosphate(5-) in the cytosol. 6-Pyruvoyltetrahydropterin Synthase (EC 4.2.3.12), encoded by WP_000426940.1 or WP_000368413.1.
- 4a-hydroxytetrahydrobiopterin => 6,7-dihydrobiopterin + Water in the cytosol. Tetrahydrobiopterin-4A-Carbinolamine Dehydratase, encoded by IEC_RS17660 or WP_000979552.1.
- 6,7-dihydrobiopterin + proton + Nicotinamide adenine dinucleotide - reduced => Nicotinamide adenine dinucleotide + 5,6,7,8-tetrahydrobiopterin in the cytosol. 6, 7-Dihydropteridine Reductase (EC 1.5.1.34), encoded by IEC_RS12080 or IEC_RS10920 or WP_002093365.1 or WP_000549377.1.
- 6,7-dihydrobiopterin + proton + Nicotinamide adenine dinucleotide phosphate - reduced => Nicotinamide adenine dinucleotide phosphate + 5,6,7,8-tetrahydrobiopterin in the cytosol. NADPH:6, 7-Dihydropteridine Oxidoreductase Ec:1.5.1.34, encoded by WP_000549377.1 or IEC_RS10920 or IEC_RS12080 or WP_002093365.1.

Subsystem: Tetrahydrobiopterin metabolism